AGORA2 Klebsiella pneumoniae subsp pneumoniae 12 3578: Reactions with no subsystem
Organism: Klebsiella pneumoniae subsp pneumoniae 12 3578
4 reactions and 1 gene.

1. Gallate:oxygen 4,5-oxidoreductase (decyclizing)
   Gallate + O2 <=> 4-Carboxy-2-hydroxyhexa-2,4-dienedioate + 2 H+  (cytoplasm)
   Genes: WP_004205139.1

2. 3-O-Methylgallate:oxygen 4,5-oxidoreductase (decyclizing)
   3-O-Methylgallate + O2 <=> 2-Pyrone-4,6-dicarboxylate + H+ + methanol  (cytoplasm)
   Genes: WP_004205139.1

3. Protocatechuate:oxygen 4,5-oxidoreductase (decyclizing)
   Protocatechuate + O2 => 4-Carboxy-2-hydroxymuconate semialdehyde + H+  (cytoplasm)
   Genes: WP_004205139.1

4. bio1
   0.0030965 10-Formyltetrahydrofolate + 0.0030965 2-Demethylmenaquinone 8 + 0.0030965 5-Methyltetrahydrofolate + 0.0030965 acyl carrier protein + 0.025011 Peptidoglycan polymer (n subunits) + 0.0030965 Adenosylcobalamin + 0.42793 L-alanine + 0.0030965 S-Adenosyl-L-methionine + 0.2467 L-arginine + 0.20083 L-asparagine + 0.20083 L-aspartate + 40.1102 ATP + 0.0030965 calcium(2+) + 0.0030965 Chloride + 0.010648 cardiolipin (tetraoctadecanoyl, n-C18:0) + 0.010648 cardiolipin (14-methyl-hexadecanoyl, anteiso-C17) + 0.010648 cardiolipin (15-methyl-hexadecanoyl, iso-C17) + 0.0030965 CoA + 0.0030965 Co2+ + 0.025011 core oligosaccharide lipid A + 0.084104 CTP + 0.0030965 Cu2+ + 0.076147 L-cysteine + 0.013745 dATP + 0.018294 dCTP + 0.018294 dGTP + DNA replication + 0.02504 dTDP-L-rhamnose + 0.013745 dTTP + 0.0030965 FAD + 0.0030965 Fe2+ + 0.0030965 Fe3+ + 0.21909 L-glutamine + 0.21909 L-glutamate + 0.50987 Glycine + 0.0030965 Reduced glutathione + 0.13541 GTP + 35.5403 H2O + 0.079264 L-histidine + 0.2418 L-isoleucine + 0.0030965 potassium + 0.02504 KDO(2)-lipid IV(A) with laurate + 0.37539 L-leucine + 0.28544 L-lysine + 0.1278 L-methionine + 0.0030965 magnesium + 0.0030965 Mn2+ + 0.0030965 Menaquinone 8 + 0.0030965 NAD+ + 0.0030965 NADP+ + 0.010648 phosphatidylethanolamine (dioctadecanoyl, n-C18:0) + 0.010648 Phosphatidylethanolamine (14-methyl-hexadecanoyl, anteiso-C17) + 0.010648 Phosphatidylethanolamine (15-methyl-hexadecanoyl, iso-C17) + 0.010648 Phosphatidylglycerol (dioctadecanoyl, n-C18:0) + 0.010648 Phosphatidylglycerol (14-methyl-hexadecanoyl, anteiso-C17) + 0.010648 Phosphatidylglycerol (15-methyl-hexadecanoyl, iso-C17) + 0.15452 L-phenylalanine + 0.0030965 Protoheme + 0.18435 L-proline + Protein biosynthesis + 0.0030965 Putrescine + 0.0030965 Pyridoxal 5-phosphate + 0.0030965 Ubiquinone-8 + 0.0030965 Riboflavin + RNA transcription + 0.17946 L-serine + 0.0030965 Siroheme + 0.0030965 sulfate + 0.0030965 Spermidine + 0.0030965 5,6,7,8-Tetrahydrofolate + 0.0030965 Thiamine diphosphate + 0.21107 L-threonine + 0.047202 L-tryptophan + 0.12068 L-tyrosine + 0.025011 Undecaprenyl diphosphate + 0.090832 UTP + 0.35223 L-valine + 0.0030965 Zinc => 0.025011 Peptidoglycan polymer (n-1 subunits) + 40 ADP + 0.0030965 apoprotein + Produced biomass + 0.0030965 Cobinamide + 0.0030965 5,6-Dimethylbenzimidazole + 40 H+ + 39.9969 phosphate + 0.4846 Diphosphate  (cytoplasm)